Pyruvate metabolism in Staphylococcus aureus subsp aureus 21272
Subsystem of AGORA2 Staphylococcus aureus subsp aureus 21272, a genome-scale metabolic model of Staphylococcus aureus subsp aureus 21272, version 2.01. It holds 22 reactions and 26 genes.

reaction | equation | compartment | EC | gene rule | PMID
aldehyde dehydrogenase (aminoacetaldehyde, nad[c]) | Aminoacetaldehyde + H2O + NAD+ <-> Glycine + 2 H+ + NADH | cytosol | 1.2.1.3 | SA21272_RS11785 or SA21272_RS11250 | -
acetoin dehydrogenase | (R)-Acetoin + NAD+ -> Diacetyl + H+ + NADH | cytosol | 1.1.1.5 | SA21272_RS07920 | -
2-Oxogluterate synthase | CO2 + NADH + Succinyl-CoA -> 2-Oxoglutarate + CoA + NAD+ | cytosol | 1.2.4.2, 1.8.1.4, 2.3.1.61 | SA21272_RS12950 or SA21272_RS12945 | -
alcohol dehydrogenase (glycerol) | D-Glyceraldehyde + H+ + NADH <-> Glycerol + NAD+ | cytosol | 1.1.1.1 | SA21272_RS04360 or SA21272_RS08030 | -
Dihydroxyacetone phosphotransferase | glycerone + Phosphoenolpyruvate -> Dihydroxyacetone phosphate + Pyruvate | cytosol | 2.7.1.121 | SA21272_RS13615 or SA21272_RS13615 or SA21272_RS13610 or SA21272_RS13605 | -
D-Lactate Dehydrogenase | D-lactate + NAD+ <-> H+ + NADH + Pyruvate | cytosol | 1.1.1.28 | SA21272_RS06655 or SA21272_RS06835 | -
pyruvate formate lyase | CoA + Pyruvate -> Acetyl-CoA + Formate | cytosol | 2.3.1.54 | SA21272_RS08385 or SA21272_RS08390 | -
acetaldehyde dehydrogenase (acetylating) | Acetaldehyde + CoA + NAD+ <-> Acetyl-CoA + H+ + NADH | cytosol | 1.2.1.10 | SA21272_RS08030 | -
Acetyl-CoA:carbon-dioxide ligase (ADP-forming) | Acetyl-CoA + Carboxybiotin-carboxyl-carrier protein -> Holocarboxylase (biotin covalent bound to Lys residue of apoC) + Malonyl-CoA | cytosol | 6.4.1.2 | SA21272_RS06145 and SA21272_RS06140 | -
phosphotransacetylase | Acetyl-CoA + phosphate <-> Acetyl phosphate + CoA | cytosol | 2.3.1.8 | SA21272_RS04445 | -
acetate kinase | Acetate + ATP <-> Acetyl phosphate + ADP | cytosol | 2.7.2.1 | SA21272_RS06195 | -
acylphosphatase (2) | Acetyl phosphate + H2O -> Acetate + H+ + phosphate | cytosol | 3.6.1.7 | SA21272_RS12905 | -
pyruvate oxidase | H2O + Pyruvate + Ubiquinone-8 -> Acetate + CO2 + Ubiquinol-8 | cytosol | 1.2.2.2 | SA21272_RS06730 or SA21272_RS06730 | -
pyruvate decarboxylase | H+ + Pyruvate -> Acetaldehyde + CO2 | cytosol | 4.1.1.1 | SA21272_RS08210 | -
Hydroxyacylglutathione Hydrolase | H2O + (R)-S-lactoylglutathionate(1-) -> Reduced glutathione + H+ + D-lactate | cytosol | 3.1.2.6 | SA21272_RS05435 | -
D-Lactate dehydrogenase irreversible | 2 Ferricytochrome c + D-lactate -> 2 Ferrocytochrome C + 2 H+ + Pyruvate | cytosol | 1.1.2.4, 1.1.2.5 | SA21272_RS06835 or SA21272_RS06655 | -
D-lactate dehydrogenase | D-lactate + Ubiquinone-8 -> Pyruvate + Ubiquinol-8 | cytosol | 1.1.2.4 | SA21272_RS06835 or SA21272_RS06655 | -
Lactaldehyde Dehydrogenase | H2O + (S)-lactaldehyde + NAD+ -> 2 H+ + L-lactate + NADH | cytosol | 1.2.1.22 | SA21272_RS08125 | -
L-Lactate dehydrogenase, irreversible | 2 Ferricytochrome c + L-lactate -> 2 Ferrocytochrome C + 2 H+ + Pyruvate | cytosol | - | SA21272_RS08460 or SA21272_RS07040 | -
L-Lactate dehydrogenase (ubiquinone) | L-lactate + Ubiquinone-8 -> Pyruvate + Ubiquinol-8 | cytosol | 1.1.2.3 | SA21272_RS08460 or SA21272_RS07040 | -
L-Lactate dehydrogenase (menaquinone) | L-lactate + Menaquinone 8 -> Menaquinol 8 + Pyruvate | cytosol | 1.1.2.3 | SA21272_RS07040 or SA21272_RS08460 | -
Malic Enzyme (NADP) | L-malate + NADP+ -> CO2 + NADPH + Pyruvate | cytosol | 1.1.1.40 | SA21272_RS06150 | -